One subsystem of model_1 (rafaefarrukh/BSc_Thesis), a genome-scale metabolic model of an organism or community that the file does not name: 7 reactions and 10 genes.
The model file names no subsystems; reactions are grouped by the subsystem or pathway that their identifiers have in BiGG, VMH, KEGG or MetaCyc, so a group may be only a fragment of its pathway.

1. Glutamine synthetase, EC 6.3.1.2
   ATP + L-Glutamate + Ammonium → ADP + L-Glutamine + H+ + Phosphate  (cytosol)
   Genes: BHNFPM_02148
   Rhea 16169, 16170; KEGG R00253; MetaNetX MNXR100024

2. Glutaminase, EC 1.4.1.13, 1.4.7.1, 3.5.1.2, 3.5.1.38, 4.3.3.6, 6.3.4.2, 6.3.5.2, 6.3.5.4, 6.3.5.5
   L-Glutamine + H2O → L-Glutamate + Ammonium  (cytosol)
   Genes: BHNFPM_00018 or BHNFPM_01027 or BHNFPM_01891
   Rhea 15889, 15890; KEGG R00256; MetaNetX MNXR100030

3. Glutamate Decarboxylase, EC 4.1.1.15
   L-Glutamate + H+ → 4-Aminobutanoate + CO2  (cytosol)
   Genes: BHNFPM_03627
   Rhea 17785, 17786; KEGG R00261; MetaNetX MNXR95942

4. Glutamate dehydrogenase  NAD, EC 1.4.1.2, 1.4.1.3, 1.4.1.4
   L-Glutamate + H2O + NAD+ ⇌ 2-Oxoglutarate + H+ + NADH + Ammonium  (cytosol)
   Genes: BHNFPM_02739 or BHNFPM_03425 or BHNFPM_03862
   Rhea 15133, 15134; KEGG R00243; MetaNetX MNXR100085

5. Glutamate dehydrogenase (NADP), EC 1.4.1.13, 1.4.1.3, 1.4.1.4
   L-Glutamate + H2O + NADP+ ⇌ 2-Oxoglutarate + H+ + NADPH + Ammonium  (cytosol)
   Genes: BHNFPM_03862
   Rhea 11612, 11613; KEGG R00248; MetaNetX MNXR100086

6. Glutamate synthase  NADH2, EC 1.4.1.14
   2-Oxoglutarate + L-Glutamine + H+ + NADH → 2 L-Glutamate + NAD+  (cytosol)
   Genes: BHNFPM_01423 and BHNFPM_01424
   Rhea 13753, 13754; KEGG R00093; MetaNetX MNXR100289

7. Glutamate synthase (NADPH), EC 1.4.1.13
   2-Oxoglutarate + L-Glutamine + H+ + NADPH → 2 L-Glutamate + NADP+  (cytosol)
   Genes: BHNFPM_01423 and BHNFPM_01424
   Rhea 15501, 15502; KEGG R00114; MetaNetX MNXR100291

Subsystem: Glutamate metabolism